One subsystem of I49 (AGStecher/OMM12-Resource), a genome-scale metabolic model of Limosilactobacillus reuteri: 7 reactions and 5 genes.

reaction | equation | compartment | EC | gene rule | PMID
L-Aspartate:2-oxoglutarate aminotransferase | 2-Oxoglutarate + L-Aspartate <-> L-Glutamate + Oxaloacetate | cytosol | 2.6.1.1 | QQR14494_1 or QQR14873_1 or QQR14978_1 or QQR15534_1 | -
L-Phenylalanine:2-oxoglutarate aminotransferase | 2-Oxoglutarate + L-Phenylalanine <-> L-Glutamate + Phenylpyruvate | cytosol | 2.6.1.57 | QQR14494_1 or QQR14873_1 or QQR14978_1 or QQR15257_1 or QQR15534_1 | -
L-Tyrosine:2-oxoglutarate aminotransferase | 2-Oxoglutarate + L-Tyrosine <-> L-Glutamate + p-hydroxyphenylpyruvate | cytosol | 2.6.1.57 | QQR14494_1 or QQR14873_1 or QQR14978_1 or QQR15257_1 or QQR15534_1 | -
L-Cysteine:2-oxoglutarate aminotransferase | 2-Oxoglutarate + L-Cysteine <-> L-Glutamate + Mercaptopyruvate | cytosol | 2.6.1.1 | QQR14494_1 or QQR14873_1 or QQR14978_1 or QQR15534_1 | -
L-Cysteate:2-oxoglutarate aminotransferase | 2-Oxoglutarate + L-Cysteate <-> L-Glutamate + 3-Sulfopyruvate | cytosol | 2.6.1.1 | QQR14494_1 or QQR14873_1 or QQR14978_1 or QQR15534_1 | -
3-Sulfino-L-alanine:2-oxoglutarate aminotransferase | 2-Oxoglutarate + 3-Sulfinoalanine <-> L-Glutamate + 3-Sulfinopyruvate | cytosol | 2.6.1.1 | QQR14494_1 or QQR14873_1 or QQR14978_1 or QQR15534_1 | -
L-erythro-4-Hydroxyglutamate:2-oxoglutarate aminotransferase | 2-Oxoglutarate + (2S,4R)-2-amino-4-hydroxypentanedioate <-> L-Glutamate + (2R)-2-hydroxy-4-oxopentanedioate | cytosol | 2.6.1.1 | QQR14494_1 or QQR14873_1 or QQR14978_1 or QQR15534_1 | -

Genes: QQR14494_1, QQR14873_1, QQR14978_1, QQR15534_1, QQR15257_1

Subsystem: coenzyme M biosynthesis II